A KEGG organism pathway
Organism: Burkholderia mallei NCTC 10247 (Prokaryotes > Bacteria > Betaproteobacteria > Burkholderia)
Derived from the reference map by orthology, which does not show that the pathway is active here.

## Reaction sequence 1
Step 1: D-Fructose 6-phosphate => D-Glucosamine 6-phosphate. L-Glutamine + D-Fructose 6-phosphate <=> L-Glutamate + D-Glucosamine 6-phosphate (R00768, EC 2.6.1.16). Catalysed by glutamine---fructose-6-phosphate transaminase (isomerizing): glmS (BM44_1007), glmS (BM44_2510), BM44_465.
Step 2: D-Glucosamine 6-phosphate => alpha-D-Glucosamine 1-phosphate. alpha-D-Glucosamine 1-phosphate <=> D-Glucosamine 6-phosphate (R02060, EC 5.4.2.10). Catalysed by phosphoglucosamine mutase: glmM (BM44_2458).
Step 3: alpha-D-Glucosamine 1-phosphate => N-Acetyl-alpha-D-glucosamine 1-phosphate. Acetyl-CoA + alpha-D-Glucosamine 1-phosphate <=> CoA + N-Acetyl-alpha-D-glucosamine 1-phosphate (R05332, EC 2.3.1.157). Catalysed by bifunctional UDP-N-acetylglucosamine pyrophosphorylase / glucosamine-1-phosphate N-acetyltransferase: glmU (BM44_1006).
Step 4: N-Acetyl-alpha-D-glucosamine 1-phosphate => UDP-N-acetyl-alpha-D-glucosamine. UTP + N-Acetyl-alpha-D-glucosamine 1-phosphate <=> Diphosphate + UDP-N-acetyl-alpha-D-glucosamine (R00416, EC 2.7.7.23). Catalysed by bifunctional UDP-N-acetylglucosamine pyrophosphorylase / glucosamine-1-phosphate N-acetyltransferase: glmU.
Step 5: UDP-N-acetyl-alpha-D-glucosamine => UDP-N-acetyl-3-(1-carboxyvinyl)-D-glucosamine. Phosphoenolpyruvate + UDP-N-acetyl-alpha-D-glucosamine <=> UDP-N-acetyl-3-(1-carboxyvinyl)-D-glucosamine + Orthophosphate (R00660, EC 2.5.1.7). Catalysed by UDP-N-acetylglucosamine 1-carboxyvinyltransferase: BM44_4242, murA (BM44_565).
Step 6: UDP-N-acetyl-3-(1-carboxyvinyl)-D-glucosamine => UDP-N-acetylmuramate. UDP-N-acetylmuramate + NAD+ <=> UDP-N-acetyl-3-(1-carboxyvinyl)-D-glucosamine + NADH + H+ (R03191, EC 1.3.1.98). Catalysed by UDP-N-acetylmuramate dehydrogenase: murB (BM44_2855). Alternatively: UDP-N-acetylmuramate + NADP+ <=> UDP-N-acetyl-3-(1-carboxyvinyl)-D-glucosamine + NADPH + H+ (R03192, EC 1.3.1.98). Catalysed by UDP-N-acetylmuramate dehydrogenase: murB.

## Reaction sequence 2
Step 1: Sedoheptulose 7-phosphate <=> D-glycero-beta-D-manno-Heptose 7-phosphate (R05645, EC 5.3.1.28). Catalysed by D-sedoheptulose 7-phosphate isomerase: gmhA (BM44_1068), BM44_190.
Step 2: D-glycero-beta-D-manno-Heptose 7-phosphate => D-glycero-beta-D-manno-Heptose 1,7-bisphosphate. ATP + D-glycero-beta-D-manno-Heptose 7-phosphate <=> ADP + D-glycero-beta-D-manno-Heptose 1,7-bisphosphate (R05646, EC 2.7.1.167). Catalysed by D-glycero-beta-D-manno-heptose-7-phosphate kinase: rfaE (BM44_2784).
Step 3: D-glycero-beta-D-manno-Heptose 1,7-bisphosphate => D-glycero-beta-D-manno-Heptose 1-phosphate. D-glycero-beta-D-manno-Heptose 1,7-bisphosphate + H2O <=> D-glycero-beta-D-manno-Heptose 1-phosphate + Orthophosphate (R05647, EC 3.1.3.82). Catalysed by D-glycero-D-manno-heptose 1,7-bisphosphate phosphatase: gmhB (BM44_1070), BM44_3763, BM44_863.
Step 4: D-glycero-beta-D-manno-Heptose 1-phosphate => ADP-D-glycero-beta-D-manno-heptose. ATP + D-glycero-beta-D-manno-Heptose 1-phosphate <=> Diphosphate + ADP-D-glycero-beta-D-manno-heptose (R05644, EC 2.7.7.70). Catalysed by D-glycero-beta-D-manno-heptose 1-phosphate adenylyltransferase: rfaE (BM44_162).
Step 5: ADP-D-glycero-beta-D-manno-heptose <=> ADP-L-glycero-beta-D-manno-heptose (R05176, EC 5.1.3.20). Catalysed by ADP-L-glycero-D-manno-heptose 6-epimerase: rfaD (BM44_2783).

## Reaction sequence 3
Step 1: D-Ribulose 5-phosphate => D-Arabinose 5-phosphate. D-Arabinose 5-phosphate <=> D-Ribulose 5-phosphate (R01530, EC 5.3.1.13). Catalysed by arabinose-5-phosphate isomerase: BM44_398.
Step 2: D-Arabinose 5-phosphate => 3-Deoxy-D-manno-octulosonate 8-phosphate. 3-Deoxy-D-manno-octulosonate 8-phosphate + Orthophosphate <=> Phosphoenolpyruvate + D-Arabinose 5-phosphate + H2O (R03254, EC 2.5.1.55). Catalysed by 2-dehydro-3-deoxyphosphooctonate aldolase (KDO 8-P synthase): kdsA (BM44_1680).
Step 3: 3-Deoxy-D-manno-octulosonate 8-phosphate => 3-Deoxy-D-manno-octulosonate. 3-Deoxy-D-manno-octulosonate 8-phosphate + H2O <=> 3-Deoxy-D-manno-octulosonate + Orthophosphate (R03350, EC 3.1.3.45). Catalysed by 3-deoxy-D-manno-octulosonate 8-phosphate phosphatase (KDO 8-P phosphatase): BM44_399.
Step 4: 3-Deoxy-D-manno-octulosonate => CMP-3-deoxy-D-manno-octulosonate. CTP + 3-Deoxy-D-manno-octulosonate <=> Diphosphate + CMP-3-deoxy-D-manno-octulosonate (R03351, EC 2.7.7.38). Catalysed by 3-deoxy-manno-octulosonate cytidylyltransferase (CMP-KDO synthetase): kdsB (BM44_1087).

## Reaction sequence 4
Step 1: D-Glucose 1-phosphate => dTDP-glucose. dTTP + D-Glucose 1-phosphate <=> Diphosphate + dTDP-glucose (R02328, EC 2.7.7.24). Catalysed by glucose-1-phosphate thymidylyltransferase: rfbA (BM44_1351).
Step 2: dTDP-glucose => dTDP-4-oxo-6-deoxy-D-glucose. dTDP-glucose <=> dTDP-4-oxo-6-deoxy-D-glucose + H2O (R06513, EC 4.2.1.46). Catalysed by dTDP-glucose 4,6-dehydratase: rfbB (BM44_1350).
Step 3: dTDP-4-oxo-6-deoxy-D-glucose <=> dTDP-4-dehydro-beta-L-rhamnose (R06514, EC 5.1.3.13). Catalysed by dTDP-4-dehydrorhamnose 3,5-epimerase: rfbC (BM44_1352).
Step 4: dTDP-4-dehydro-beta-L-rhamnose => dTDP-L-rhamnose. dTDP-L-rhamnose + NADP+ <=> dTDP-4-dehydro-beta-L-rhamnose + NADPH + H+ (R02777, EC 1.1.1.133). Catalysed by dTDP-4-dehydrorhamnose reductase: rfbD (BM44_1353).

## Reaction sequence 5
Step 1: Sedoheptulose 7-phosphate <=> D-glycero-alpha-D-manno-Heptose 7-phosphate (R09769, EC 5.3.1.28). Catalysed by D-sedoheptulose 7-phosphate isomerase: gmhA, BM44_190.
Step 2: D-glycero-alpha-D-manno-Heptose 7-phosphate => D-glycero-alpha-D-manno-Heptose 1,7-bisphosphate. D-glycero-alpha-D-manno-Heptose 7-phosphate + ATP <=> D-glycero-alpha-D-manno-Heptose 1,7-bisphosphate + ADP (R09770, EC 2.7.1.168). Catalysed by D-glycero-alpha-D-manno-heptose-7-phosphate kinase: BM44_1067.
Step 3: D-glycero-alpha-D-manno-Heptose 1,7-bisphosphate => D-glycero-alpha-D-manno-Heptose 1-phosphate. D-glycero-alpha-D-manno-Heptose 1,7-bisphosphate + H2O <=> D-glycero-alpha-D-manno-Heptose 1-phosphate + Orthophosphate (R09771, EC 3.1.3.83). Catalysed by D-glycero-D-manno-heptose 1,7-bisphosphate phosphatase: gmhB, BM44_3763, BM44_863.
Step 4: D-glycero-alpha-D-manno-Heptose 1-phosphate => GDP-D-glycero-alpha-D-manno-heptose. D-glycero-alpha-D-manno-Heptose 1-phosphate + GTP <=> GDP-D-glycero-alpha-D-manno-heptose + Diphosphate (R09772, EC 2.7.7.71). Catalysed by D-glycero-alpha-D-manno-heptose 1-phosphate guanylyltransferase: BM44_1069.

## Reaction sequence 6
Step 1: 1,6-Anhydro-N-acetyl-beta-muramate => N-Acetylmuramic acid 6-phosphate. ATP + 1,6-Anhydro-N-acetyl-beta-muramate + H2O <=> ADP + N-Acetylmuramic acid 6-phosphate (R12755, EC 2.7.1.170). Catalysed by anhydro-N-acetylmuramic acid kinase: anmK (BM44_778).
Step 2: N-Acetylmuramic acid 6-phosphate => N-Acetylmuramate. N-Acetylmuramic acid 6-phosphate + H2O <=> N-Acetylmuramate + Orthophosphate (R11785, EC 3.1.3.105). Catalysed by N-acetyl-D-muramate 6-phosphate phosphatase: gph (BM44_2799).
Step 3: N-Acetylmuramate => N-Acetylmuramic acid alpha-1-phosphate. N-Acetylmuramate + ATP <=> N-Acetylmuramic acid alpha-1-phosphate + ADP (R11024, EC 2.7.1.221). Catalysed by N-acetylmuramate 1-kinase: BM44_872.
Step 4: N-Acetylmuramic acid alpha-1-phosphate => UDP-N-acetylmuramate. N-Acetylmuramic acid alpha-1-phosphate + UTP <=> UDP-N-acetylmuramate + Diphosphate (R11025, EC 2.7.7.99). Catalysed by N-acetyl-alpha-D-muramate 1-phosphate uridylyltransferase: BM44_873.

## Reaction sequence 7
Step 1: alpha-D-Glucose => alpha-D-Glucose 6-phosphate. ATP + alpha-D-Glucose <=> ADP + alpha-D-Glucose 6-phosphate (R01786, EC 2.7.1.2). Catalysed by glucokinase: glk (BM44_1218).
Step 2: alpha-D-Glucose 6-phosphate => D-Glucose 1-phosphate. D-Glucose 1-phosphate <=> alpha-D-Glucose 6-phosphate (R00959, EC 5.4.2.2). Catalysed by phosphomannomutase / phosphoglucomutase: BM44_1163.
Step 3: D-Glucose 1-phosphate => UDP-glucose. UTP + D-Glucose 1-phosphate <=> Diphosphate + UDP-glucose (R00289, EC 2.7.7.9). Catalysed by UTP--glucose-1-phosphate uridylyltransferase: galU (BM44_2323), galU (BM44_3215).

## Reaction sequence 8
Step 1: D-Fructose 6-phosphate <=> D-Mannose 6-phosphate. D-Mannose 6-phosphate <=> D-Fructose 6-phosphate (R00772, EC 5.3.1.8). Catalysed by mannose-6-phosphate isomerase: BM44_3421; mannose-1-phosphate guanylyltransferase / mannose-6-phosphate isomerase: BM44_1052, BM44_3420, BM44_802.
Step 2: D-Mannose 6-phosphate <=> D-Mannose 1-phosphate (R01818, EC 5.4.2.8). Catalysed by phosphomannomutase / phosphoglucomutase: BM44_1163.
Step 3: D-Mannose 1-phosphate => GDP-mannose. GTP + D-Mannose 1-phosphate <=> Diphosphate + GDP-mannose (R00885, EC 2.7.7.13). Catalysed by mannose-1-phosphate guanylyltransferase / mannose-6-phosphate isomerase: BM44_1052, BM44_3420, BM44_802.

## Reaction sequence 9
Step 1: GDP-mannose => GDP-4-dehydro-6-deoxy-D-mannose. GDP-mannose <=> GDP-4-dehydro-6-deoxy-D-mannose + H2O (R00888, EC 4.2.1.47). Catalysed by GDPmannose 4,6-dehydratase: gmd (BM44_3223).
Step 2: GDP-4-dehydro-6-deoxy-D-mannose => GDP-6-deoxy-D-mannose. GDP-6-deoxy-D-mannose + NAD+ <=> GDP-4-dehydro-6-deoxy-D-mannose + NADH + H+ (R03397, EC 1.1.1.281). Catalysed by GDP-4-dehydro-6-deoxy-D-mannose reductase: BM44_1066. Alternatively: GDP-6-deoxy-D-mannose + NADP+ <=> GDP-4-dehydro-6-deoxy-D-mannose + NADPH + H+ (R03399, EC 1.1.1.281). Catalysed by GDP-4-dehydro-6-deoxy-D-mannose reductase: BM44_1066.

## Reaction sequence 10
Step 1: GDP-mannose => GDP-4-dehydro-6-deoxy-D-mannose. Reaction R00888 (gmd), as in step 1 of reaction sequence 9.
Step 2: GDP-4-dehydro-6-deoxy-D-mannose => GDP-6-deoxy-D-talose. GDP-6-deoxy-D-talose + NAD+ <=> GDP-4-dehydro-6-deoxy-D-mannose + NADH + H+ (R03396, EC 1.1.1.135). Catalysed by GDP-6-deoxy-D-talose 4-dehydrogenase: BM44_3225. Alternatively: GDP-6-deoxy-D-talose + NADP+ <=> GDP-4-dehydro-6-deoxy-D-mannose + NADPH + H+ (R03398, EC 1.1.1.135). Catalysed by GDP-6-deoxy-D-talose 4-dehydrogenase: BM44_3225.

## Reaction sequence 11 (genes listed for only part of it)
Step 1: UDP-glucose => UDP-glucuronate. UDP-glucose + H2O + 2 NAD+ <=> UDP-glucuronate + 2 NADH + 2 H+ (R00286, EC 1.1.1.22). Catalysed by UDPglucose 6-dehydrogenase: BM44_2785.
Step 2: UDP-glucuronate => UDP-D-xylose. UDP-glucuronate <=> UDP-D-xylose + CO2 (R01384, EC 4.1.1.35). Catalysed by UDP-glucuronate decarboxylase: BM44_3775.
Step 3: UDP-D-xylose <=> UDP-L-arabinose. Reaction R01473. No gene is listed for this step.

## Further reactions
  CDP-4-dehydro-6-deoxy-D-glucose => CDP-4-dehydro-3,6-dideoxy-D-glucose. CDP-4-dehydro-3,6-dideoxy-D-glucose + NAD+ + H2O <=> CDP-4-dehydro-6-deoxy-D-glucose + NADH + H+ (R03391, EC 1.17.1.1). Catalysed by CDP-4-dehydro-6-deoxyglucose reductase, E3: BM44_2725.
  CDP-4-dehydro-6-deoxy-D-glucose => CDP-4-dehydro-3,6-dideoxy-D-glucose. CDP-4-dehydro-3,6-dideoxy-D-glucose + NADP+ + H2O <=> CDP-4-dehydro-6-deoxy-D-glucose + NADPH + H+ (R03392, EC 1.17.1.1). Catalysed by CDP-4-dehydro-6-deoxyglucose reductase, E3: BM44_2725.
  dTDP-4-oxo-6-deoxy-D-glucose => dTDP-4-amino-4,6-dideoxy-D-glucose. dTDP-4-amino-4,6-dideoxy-D-glucose + 2-Oxoglutarate <=> dTDP-4-oxo-6-deoxy-D-glucose + L-Glutamate (R02773, EC 2.6.1.33). Catalysed by dTDP-4-amino-4,6-dideoxy-D-glucose transaminase: BM44_262.
  UDP-glucose <=> UDP-alpha-D-galactose (R00291, EC 5.1.3.2). Catalysed by UDP-glucose 4-epimerase: galE (BM44_1159).
  dTDP-6-deoxy-beta-L-talose <=> dTDP-L-rhamnose (R10279, EC 5.1.3.25). Catalysed by dTDP-L-rhamnose 4-epimerase: BM44_1357.
  alpha-D-Glucose 6-phosphate <=> D-Fructose 6-phosphate (R13199, EC 5.3.1.9). Catalysed by glucose-6-phosphate isomerase: BM44_1893.
  N-Acetyl-D-glucosamine => N-Acetyl-alpha-D-glucosamine 1-phosphate. N-Acetyl-D-glucosamine + ATP <=> N-Acetyl-alpha-D-glucosamine 1-phosphate + ADP (R08968, EC 2.7.1.162, 2.7.1.-). Catalysed by N-acetylmuramate 1-kinase: BM44_872.
  D-Fructose => D-Fructose 6-phosphate. ATP + D-Fructose <=> ADP + D-Fructose 6-phosphate (R00760, EC 2.7.1.4). Catalysed by fructokinase: BM44_2897, BM44_999.

The pathway described above: Biosynthesis of nucleotide sugars - Burkholderia mallei NCTC 10247
KEGG pathway bmaz01250
Class: Pathway map

## Modules complete in this genome
  CMP-KDO biosynthesis, ribulose-5P => CMP-KDO (M00063)
  ADP-LDmanHep biosynthesis, sedoheptulose-7P => ADP-LDmanHep (M00064)
  UDP-Glc biosynthesis, Glc => UDP-Glc (M00549)
  dTDP-L-Rha biosynthesis, Glc-1P => dTDP-L-Rha (M00793)
  UDP-GlcNAc biosynthesis, prokaryotes, Fru-6P => UDP-GlcNAc (M00909)
  UDP-MurNAc biosynthesis, Fru-6P => UDP-MurNAc (M00995)
  GDP-DDmanHep biosynthesis, sedoheptulose-7P => GDP-DDmanHep (M01028)
  UDP-MurNAc biosynthesis, anhMurNAc => UDP-MurNAc (M00996)
  GDP-Man biosynthesis, Fru-6P => GDP-Man (M01000)
  GDP-D-Rha biosynthesis, GDP-Man => GDP-D-Rha (M01018)
  GDP-6-deoxy-Tal biosynthesis, GDP-Man => GDP-6-deoxy-Tal (M01019)
